pyrimidine deoxyribonucleotides de novo biosynthesis I in an organism or community that the file does not name
Subsystem of GCA_051201525.1 (dienerlab/2026_strain_course), a genome-scale metabolic model of an organism or community that the file does not name. It holds 18 reactions and 7 genes.

- H2O + ATP → Phosphate + H+ + ADP in the cytosol. ATP phosphohydrolase (protein-secreting) (EC 7.1.2.2), encoded by CP170812_1_2213 or CP170812_1_630 or CP170812_1_1680 or CP170812_1_2721 or CP170812_1_580.
- ATP + 2'-Deoxy-5-hydroxymethylcytidine-5'-diphosphate ⇌ ADP + 2'-Deoxy-5-hydroxymethylcytidine-5'-triphosphate in the cytosol. ATP:2'-deoxy-5-hydroxymethylcytidine-5'-diphosphate phosphotransferase (EC 2.7.4.6), no gene assigned.
- ATP + UDP ⇌ ADP + UTP in the cytosol. ATP:UDP phosphotransferase (EC 2.7.4.6), no gene assigned.
- ATP + GDP ⇌ ADP + GTP in the cytosol. ATP:GDP phosphotransferase (EC 2.7.4.6), no gene assigned.
- ATP + NDP ⇌ ADP + NTP in the cytosol. ATP:nucleoside-diphosphate phosphotransferase (EC 2.7.4.6), no gene assigned.
- ATP + CDP ⇌ ADP + CTP in the cytosol. ATP:CDP phosphotransferase (EC 2.7.4.6), no gene assigned.
- ATP + IDP ⇌ ADP + ITP in the cytosol. ATP:IDP phosphotransferase (EC 2.7.4.6), no gene assigned.
- ATP + dTDP ⇌ ADP + TTP in the cytosol. ATP:dTDP phosphotransferase (EC 2.7.4.6), no gene assigned.
- ATP + dIDP ⇌ ADP + dITP in the cytosol. ATP:dIDP phosphotransferase (EC 2.7.4.6), no gene assigned.
- ATP + dADP ⇌ ADP + dATP in the cytosol. ATP:dADP phosphotransferase (EC 2.7.4.6), no gene assigned.
- ATP + dGDP ⇌ ADP + dGTP in the cytosol. ATP:dGDP phosphotransferase (EC 2.7.4.6), no gene assigned.
- ATP + dCDP ⇌ ADP + dCTP in the cytosol. ATP:dCDP phosphotransferase (EC 2.7.4.6), no gene assigned.
- ATP + dUDP ⇌ ADP + dUTP in the cytosol. ATP:dUDP phosphotransferase (EC 2.7.4.6), no gene assigned.
- ADP + trdrd → H2O + dADP + trdox in the cytosol. 2'-Deoxyadenosine 5'-diphosphate:oxidized-thioredoxin 2'-oxidoreductase (EC 1.17.4.1), encoded by CP170812_1_1000 and CP170812_1_999.
- H2O + trdox + 2'-Deoxyribonucleoside diphosphate ⇌ trdrd + Ribonucleoside diphosphate in the cytosol. 2'-Deoxyribonucleoside diphosphate:oxidized-thioredoxin 2'-oxidoreductase (EC 1.17.4.1), encoded by CP170812_1_1000 and CP170812_1_999.
- GDP + trdrd → H2O + dGDP + trdox in the cytosol. 2'-Deoxyguanosine 5'-diphosphate:oxidized-thioredoxin 2'-oxidoreductase (EC 1.17.4.1), encoded by CP170812_1_1000 and CP170812_1_999.
- UDP + trdrd → H2O + dUDP + trdox in the cytosol. 2'-Deoxyuridine 5'-diphosphate:oxidized-thioredoxin 2'-oxidoreductase (EC 1.17.4.1), encoded by CP170812_1_1000 and CP170812_1_999.
- CDP + trdrd → H2O + dCDP + trdox in the cytosol. 2'-Deoxycytidine diphosphate:oxidized-thioredoxin 2'-oxidoreductase (EC 1.17.4.1), encoded by CP170812_1_1000 and CP170812_1_999.

Genes: CP170812_1_2213, CP170812_1_630, CP170812_1_1680, CP170812_1_2721, CP170812_1_580, CP170812_1_1000, CP170812_1_999